Galactose metabolism in Lactobacillus delbrueckii subsp. bulgaricus
Subsystem of Lactobacillus delbrueckii subsp. bulgaricus strain CRL871 (Tjmoutinho/Lactobacillus), a genome-scale metabolic model of Lactobacillus delbrueckii subsp. bulgaricus. It holds 6 reactions and 10 genes.
The model file names no subsystems; reactions are grouped by the subsystem or pathway that their identifiers have in BiGG, VMH, KEGG or MetaCyc, so a group may be only a fragment of its pathway.

- UTP + D-Tagatose 6-phosphate <=> UDP + H+ + D-Tagatose 1,6-biphosphate in the cytosol. UTP:D-Tagatose 6-phosphate 1-phosphotransferase (EC 2.7.1.11), encoded by 1585_._12_._peg_._2523 or 1585_._12_._peg_._2524.
- CTP + D-Tagatose 6-phosphate <=> H+ + CDP + D-Tagatose 1,6-biphosphate in the cytosol. CTP:D-Tagatose 6-phosphate 1-phosphotransferase (EC 2.7.1.11), encoded by 1585_._12_._peg_._2523 or 1585_._12_._peg_._2524.
- ATP + D-Tagatose 6-phosphate <=> ADP + H+ + D-Tagatose 1,6-biphosphate in the cytosol. ATP:D-tagatose-6-phosphate 1-phosphotransferase (EC 2.7.1.11, 2.7.1.144, 2.7.1.56), encoded by 1585_._12_._peg_._1151 or (1585_._12_._peg_._151 or 1585_._12_._peg_._152 or 1585_._12_._peg_._2621 or 1585_._12_._peg_._342) or (1585_._12_._peg_._2523 or 1585_._12_._peg_._2524).
- ITP + D-Tagatose 6-phosphate <=> H+ + IDP + D-Tagatose 1,6-biphosphate in the cytosol. ITP:D-Tagatose 6-phosphate 1-phosphotransferase (EC 2.7.1.11), encoded by 1585_._12_._peg_._2523 or 1585_._12_._peg_._2524.
- UDP-glucose <=> UDP-galactose in the cytosol. UDPglucose 4-epimerase (EC 5.1.3.2), encoded by 1585_._12_._peg_._2642 or 1585_._12_._peg_._900.
- UDP-galactose <=> UDP-D-galacto-1,4-furanose in the cytosol. UDP-D-galactopyranose furanomutase (EC 5.4.99.9), encoded by 1585_._12_._peg_._1915.

Genes: 1585_._12_._peg_._2523, 1585_._12_._peg_._2524, 1585_._12_._peg_._1151, 1585_._12_._peg_._151, 1585_._12_._peg_._152, 1585_._12_._peg_._2621, 1585_._12_._peg_._342, 1585_._12_._peg_._2642, 1585_._12_._peg_._900, 1585_._12_._peg_._1915